Cationic antimicrobial peptide (CAMP) resistance - Streptococcus agalactiae 2603 (serotype V)
KEGG pathway sag01503
Organism: Streptococcus agalactiae 2603 (serotype V) (Prokaryotes > Bacteria > Bacilli > Streptococcus)
Derived from the reference map by orthology, which does not show that the pathway is active here.
Class: Human Diseases > Drug resistance: antimicrobial

Interactions and regulation (reference wiring, genes placed by orthology):
Key: -> activation, -| inhibition, => induced expression, =| repressed expression, --- binding, -+- dissociation, ..> indirect effect, -/- lost interaction, ... state change.
dltD --- dltB
dltC --- D-Alanine

Genes:
SAG2174: serine protease [K04771; EC 3.4.21.107]
SAG1530: peptidyl-prolyl cis-trans isomerase, cyclophilin-type [K03767; EC 5.2.1.8]
dltA (SAG1790): D-alanine-activating enzyme [K03367; EC 6.1.1.13]
dltB (SAG1789): dltB protein [K03739]
dltC (SAG1788): D-alanyl carrier protein [K14188; EC 6.1.1.13]
dltD (SAG1787): dltD protein [K03740]
SAG2131: membrane protein, putative [K14205; EC 2.3.2.3]
